1_base (AuReMe/MeneVal): glycine cleavage
Organism: an organism or community that the file does not name
3 reactions and 7 genes.

1. Glycine dehydrogenase (decarboxylating) (GCVP-RXN)
   glycine + H+ + a [glycine-cleavage complex H protein] N6-[(R)-lipoyl]-L-lysine <=> a [glycine-cleavage complex H protein] N6-aminomethyldihydrolipoyl-L-lysine + CO2  (cytosol)
   Genes: (c3483) or (c3485) or (c3120) or (c3484)

2. Aminomethyltransferase (GCVT-RXN)
   a [glycine-cleavage complex H protein] N6-aminomethyldihydrolipoyl-L-lysine + a tetrahydrofolate <=> a [glycine-cleavage complex H protein] N6-dihydrolipoyl-L-lysine + a 5,10-methylenetetrahydrofolate + ammonium  (cytosol)
   Genes: (c3485) or (c3121) or (c3484) or (c3483)

3. Glycine cleavage system H protein (RXN-8629)
   a [glycine-cleavage complex H protein] N6-dihydrolipoyl-L-lysine + NAD+ <=> a [glycine-cleavage complex H protein] N6-[(R)-lipoyl]-L-lysine + NADH + H+  (cytosol)
   Genes: (c0145) or (c3483) or (c3485) or (c3484) or (c0140)